Tyrosine metabolism in Escherichia coli DEC13A
Subsystem of AGORA2 Escherichia coli DEC13A, a genome-scale metabolic model of Escherichia coli DEC13A, version 2.01. It holds 17 reactions and 29 genes.

reaction | equation | compartment | EC | gene rule | PMID
34DHOXPEGOX: 3, 4-Dihydroxyphenylethyleneglycol:NAD+ Oxidoreductase | 3,4-Dihydroxymandelaldehyde + H+ + NADH ⇌ 3,4-Dihydroxyphenylethyleneglycol + NAD+ | cytosol | 1.1.1.1 | BE02_RS19095 or WP_001345756.1 or BE02_RS02015 or BE02_RS03450 or BE02_RS14905 or WP_000737353.1 or BE02_RS21095 | -
3HPHACOX: 3-Hydroxyphenylacetate,NADH:oxygen oxidoreductase (3-hydroxylating) | 3-Hydroxyphenylacetate + H+ + NADH + O2 → (3,4-dihydroxyphenyl)acetate + H2O + NAD+ | cytosol | 1.14.13.3 | BE02_RS20835 | -
DHPDO: 3,4-dihydroxyphenylacetate 2,3-dioxygenase | (3,4-dihydroxyphenyl)acetate + O2 → 5-Carboxymethyl-2-hydroxymuconate semialdehyde + H+ | cytosol | 1.13.11.15 | (WP_000516990.1 or BE02_RS20805) or (WP_000516990.1 or BE02_RS20805) | -
4C2HM6SADH: 4 carboxy 2 hydroxymuconate 6 semialdehyde dehydrogenase | 5-Carboxymethyl-2-hydroxymuconate semialdehyde + H2O + NAD+ → 5-Carboxymethyl-2-hydroxymuconate + 2 H+ + NADH | cytosol | 1.1.1.312 | BE02_RS20800 or WP_000757510.1 | -
5CM2HMUDI: 5 carboxymethyl 2 hydroxymuconate delta isomerase | 5-Carboxymethyl-2-hydroxymuconate ⇌ 5-Carboxy-2-oxohept-3-enedioate | cytosol | 5.3.3.10 | BE02_RS20810 | -
5C2O3EDDC: 5 carboxy 2 oxohept 3 enedioate decarboxylation | 5-Carboxy-2-oxohept-3-enedioate + H+ → 2-Hydroxyhepta-2-4-dienedioate + CO2 | cytosol | 4.1.1.68 | BE02_RS20795 | -
HHDDI: 2-hydroxyhepta-2,4-diene-1,7-dioate isomerase | 2-Hydroxyhepta-2-4-dienedioate ⇌ 2-Oxohept-3-ene-1,7-dioate | cytosol | 4.1.1.68 | WP_000679075.1 or BE02_RS20795 | -
OHEDH: 2-oxo-hept-3-ene-1,7-dioate hydratase | 2-Oxohept-3-ene-1,7-dioate + H2O → 2,4-Dihydroxyhept-2-enedioate | cytosol | 4.2.1.- | WP_000459750.1 or BE02_RS20815 | -
DHEDAA: 2,4-dihydroxyhept-2-ene-1,7-dioic acid aldolase | 2,4-Dihydroxyhept-2-enedioate → Pyruvate + Succinic semialdehyde | cytosol | 4.1.2.52 | BE02_RS20820 | -
L_AROND: Arogenate dehydrogenase (NAD+) | L-Arogenate + NAD+ ⇌ CO2 + NADH + L-tyrosine | cytosol | 1.3.1.43 | 868196.3.2783_10_23.peg | -
2IMZS: 2-iminoacetate synthase | S-Adenosyl-L-methionine + NADPH + L-tyrosine ⇌ 5-Deoxyadenosine + H+ + Iminoglycine + L-methionine + NADP+ + p-Cresol | cytosol | - | 868196.3.4330.peg or 868196.3.4331.peg | -
TYRTA: Tyrosine Transaminase | 2-Oxoglutarate + L-tyrosine ⇌ 3-(4-hydroxyphenyl)pyruvate + L-glutamate | cytosol | 2.6.1.1, 2.6.1.5, 2.6.1.57, 2.6.1.9 | 868196.3.1117_21.peg or 868196.3.160_21.peg or 868196.3.2229_20.peg or 868196.3.4413_16.peg | -
34HPPORdc: 4-Hydroxyphenylpyruvate:oxygen oxidoreductase (decarboxylating) | 2 3-(4-hydroxyphenyl)pyruvate + O2 → 2 4-hydroxyphenylacetate + 2 CO2 | cytosol | - | WP_000815362.1 | -
4HP34DHPD: 4-hydroxyphenylacetate,nadh[c]:oxygen oxidoreductase (3-hydroxylating) | 4-hydroxyphenylacetate + H+ + NADH + O2 → (3,4-dihydroxyphenyl)acetate + H2O + NAD+ | cytosol | 1.14.13.3 | BE02_RS20835 | -
MPTI: 3-Maleylpyruvate cis-trans-isomerase | Maleylpyruvate ⇌ 3-Fumarylpyruvate | cytosol | - | WP_000969364.1 or WP_000861334.1 | -
PPND: prephenate dehydrogenase | NAD+ + Prephenate → 3-(4-hydroxyphenyl)pyruvate + CO2 + NADH | cytosol | 1.3.1.12 | 868196.3.2783_10_23.peg | -
PPND2: PrephenateNADP+ oxidoreductase(decarboxylating) | NADP+ + Prephenate → 3-(4-hydroxyphenyl)pyruvate + CO2 + NADPH | cytosol | 1.3.1.13 | BE02_RS08540 | -